One subsystem of bin_145 (David-Lee86/min-com-choc), a genome-scale metabolic model of an organism or community that the file does not name: 4 reactions and 1 gene.

1. Protocatechuate:oxygen 3,4-oxidoreductase (decyclizing)
   dioxygen + protocatechuate -> 2 H+ + 3-carboxy-cis,cis-muconate  (cytosol)

2. 2-Carboxy-2,5-dihydro-5-oxofuran-2-acetate lyase (decyclizing)
   H+ + 3-carboxy-cis,cis-muconate -> (2-carboxy-2,5-dihydro-5-oxofuran-2-yl)-acetate  (cytosol)

3. 4-Carboxymuconolactone carboxy-lyase
   H+ + (2-carboxy-2,5-dihydro-5-oxofuran-2-yl)-acetate -> CO2 + (4,5-dihydro-5-oxofuran-2-yl)-acetate  (cytosol)
   Genes: bin_145_contig16_27359_27907_-

4. 4-Carboxymethylbut-3-en-4-olide enol-lactonohydrolase
   H2O + (4,5-dihydro-5-oxofuran-2-yl)-acetate -> H+ + 3-oxoadipate  (cytosol)

Subsystem: protocatechuate degradation II (ortho-cleavage pathway)